Methylglyoxal Metabolism in an organism or community that the file does not name
Subsystem of Milne2011 - Genome-scale metabolic network of Clostridium beijerinckii (iCB925) (MathCancer/PhysiCell), a genome-scale metabolic model of an organism or community that the file does not name. It holds 3 reactions and 5 genes.
The model file names no subsystems; reactions are grouped by the subsystem or pathway that their identifiers have in BiGG, VMH, KEGG or MetaCyc, so a group may be only a fragment of its pathway.

1. Methylglyoxal synthase (MGSA), EC 4.2.3.3
   dhap → mthgxl + pi  (cytoplasm)
   Genes: Cbei_0026

2. Lactoylglutathione lyase (LGTHL), EC 4.4.1.5
   gthrd + mthgxl → lgt-S  (cytoplasm)
   Genes: Cbei_3233 or Cbei_3437

3. Hydroxyacylglutathione hydrolase (GLYOX), EC 3.1.2.6
   h2o + lgt-S → gthrd + h + lac-D  (cytoplasm)
   Genes: Cbei_0688 or Cbei_1542